One subsystem of 40520.94 (emmamglass/ProbioticsAndWomensHealth), a genome-scale metabolic model of Blautia obeum: 5 reactions and 8 genes.
The model file names no subsystems; reactions are grouped by the subsystem or pathway that their identifiers have in BiGG, VMH, KEGG or MetaCyc, so a group may be only a fragment of its pathway.
The model names genes by KEGG entries, such as pstg:E8M01_18255. These are probably homologs, not this organism's own genes.

1. vanillin:NAD oxidoreductase, EC 1.2.1.67
   Vanillin + H2O + NAD <-> Vanillate + NADH + 2 H+  (cytosol)
   Genes: pstg:E8M01_18255 or phr:C6569_00880

2. Acylamide aminohydrolase, EC 3.5.1.4
   Benzamide + H2O -> Benzoate + NH3  (cytosol)
   Genes: vei:Veis_0353 or lagg:B0E33_10030

3. (S)-2-Hydroxy-2-Phenylacetate:Acceptor 2-Oxidoreductase, EC 1.1.99.31
   (S)-Mandelate + FMN <-> Benzoylformate + FMNH2  (cytosol)
   Genes: bhm:D558_0941

4. Benzoyl phosphate phosphohydrolase, EC 3.6.1.7
   Benzoyl phosphate + H2O -> Phosphate + H+ + Benzoate  (cytosol)
   Genes: sje:AAV35_006415 or rob:CK5_00270

5. 4-Nitrophenylphosphatase, EC 3.1.3.1, 3.1.3.2, 3.1.3.41
   4-Nitrophenyl phosphate + H2O <-> PNP + Phosphate  (cytosol)
   Genes: mpsy:CEK71_00440

Subsystem: Aminobenzoate degradation